Path2Models BMID000000140932: Fatty acid degradation
Organism: Niastella koreensis (strain DSM 17620 / KACC 11465 / GR20-10)
17 reactions and 24 genes.
The model assigns no subsystems; reactions are grouped by the KEGG pathway of their KEGG reaction, so a group may be only a fragment of its pathway. Arrows are two-way because the pipeline did not curate directions.

1. butanoyl-CoA:acetyl-CoA C-butanoyltransferase (MNXR343_i), EC 2.3.1.155, 2.3.1.16, 2.3.1.9
   CoA + 3-oxohexanoyl-CoA <-> acetyl-CoA(4-) + butanoyl-CoA  (intracellular)
   Genes: Niako_1583
   KEGG R01177

2. Acetyl-CoA:acetyl-CoA C-acetyltransferase (MNXR341_i), EC 2.3.1.16, 2.3.1.9
   CoA + acetoacetyl-CoA(4-) <-> 2 acetyl-CoA(4-)  (intracellular)
   Genes: Niako_1583
   KEGG R00238

3. Glutaryl-CoA:(acceptor) 2,3-oxidoreductase (decarboxylating) (MNXR55598_i), EC 1.3.8.6, 1.3.99.7
   H(+) + CO(2) + crotonoyl-CoA(4-) + FADH2 <-> 2 H(+) + glutaryl-CoA(5-) + FAD  (intracellular)
   Genes: Niako_4544
   KEGG R02487

4. (S)-3-Hydroxybutanoyl-CoA hydro-lyase (MNXR1863_i), EC 4.2.1.-, 4.2.1.116, 4.2.1.17, 4.2.1.55
   H2O + crotonoyl-CoA(4-) <-> (S)-3-hydroxybutanoyl-CoA(4-)  (intracellular)
   Genes: Niako_5627 or MetaCyc_GHC3_5688_MONOMER or MetaCyc_GHC3_6142_MONOMER or MetaCyc_GHC3_6269_MONOMER
   KEGG R03026

5. (S)-3-Hydroxybutanoyl-CoA:NAD+ oxidoreductase (MNXR2899_i), EC 1.1.1.157, 1.1.1.211, 1.1.1.35
   H(+) + NADH(2-) + acetoacetyl-CoA(4-) <-> (S)-3-hydroxybutanoyl-CoA(4-) + NAD(+)  (intracellular)
   Genes: Niako_7332 or Niako_4564 or Niako_6635
   KEGG R01975

6. (S)-hydroxyhexanoyl-CoA:NAD+ oxidoreductase (MNXR2901_i), EC 1.1.1.211, 1.1.1.35
   H(+) + NADH(2-) + 3-oxohexanoyl-CoA <-> (S)-3-hydroxyhexanoyl-CoA + NAD(+)  (intracellular)
   Genes: Niako_7332
   KEGG R04748

7. (S)-hydroxyoctanoyl-CoA:NAD+ oxidoreductase (MNXR2902_i), EC 1.1.1.211, 1.1.1.35
   H(+) + NADH(2-) + 3-oxooctanoyl-CoA <-> (S)-3-hydroxyoctanoyl-CoA + NAD(+)  (intracellular)
   Genes: Niako_7332
   KEGG R04745

8. (S)-hydroxydecanoyl-CoA:NAD+ oxidoreductase (MNXR2903_i), EC 1.1.1.211, 1.1.1.35
   H(+) + NADH(2-) + 3-oxodecanoyl-CoA <-> (S)-3-hydroxydecanoyl-CoA + NAD(+)  (intracellular)
   Genes: Niako_7332
   KEGG R04743

9. (S)-Hydroxydecanoyl-CoA hydro-lyase (MNXR1868_i), EC 4.2.1.17, 4.2.1.74
   H2O + trans-dec-2-enoyl-CoA <-> (S)-3-hydroxydecanoyl-CoA  (intracellular)
   Genes: MetaCyc_GHC3_5688_MONOMER or MetaCyc_GHC3_6142_MONOMER or MetaCyc_GHC3_6269_MONOMER
   KEGG R04744

10. (S)-3-hydroxydodecanoyl-CoA:NAD+ oxidoreductase (MNXR2904_i), EC 1.1.1.211, 1.1.1.35
   H(+) + NADH(2-) + 3-oxolauroyl-CoA <-> (S)-3-hydroxylauroyl-CoA + NAD(+)  (intracellular)
   Genes: Niako_7332
   KEGG R04741

11. primary_alcohol:NAD+ oxidoreductase (MNXR5765_i), EC 1.1.1.1, 1.1.1.71
   H(+) + NADH(2-) + aldehyde <-> NAD(+) + a primary alcohol  (intracellular)
   Genes: Niako_2293 or MetaCyc_GHC3_97_MONOMER or MetaCyc_GHC3_1342_MONOMER or MetaCyc_GHC3_1472_MONOMER or MetaCyc_GHC3_2316_MONOMER or MetaCyc_GHC3_2482_MONOMER or MetaCyc_GHC3_3635_MONOMER or MetaCyc_GHC3_3695_MONOMER
   KEGG R00623, R07326

12. (S)-3-Hydroxytetradecanoyl-CoA:NAD+ oxidoreductase (MNXR2905_i), EC 1.1.1.211, 1.1.1.35
   H(+) + NADH(2-) + 3-oxotetradecanoyl-CoA <-> (S)-3-hydroxytetradecanoyl-CoA + NAD(+)  (intracellular)
   Genes: Niako_7332
   KEGG R04739

13. (S)-3-Hydroxyhexadecanoyl-CoA:NAD+ oxidoreductase (MNXR2906_i), EC 1.1.1.211, 1.1.1.35
   H(+) + NADH(2-) + 3-oxopalmitoyl-CoA(4-) <-> NAD(+) + (S)-3-hydroxypalmitoyl-CoA  (intracellular)
   Genes: Niako_7332
   KEGG R04737

14. Aldehyde:NAD+ oxidoreductase (MNXR5569_i), EC 1.2.1.3, 1.2.1.5
   H2O + aldehyde + NAD(+) <-> 2 H(+) + NADH(2-) + fatty acid anion  (intracellular)
   Genes: MetaCyc_GHC3_2599_MONOMER or MetaCyc_GHC3_2932_MONOMER or MetaCyc_GHC3_6682_MONOMER
   KEGG R00538, R00631

15. aldehyde:acceptor oxidoreductase (MNXR56228_i), EC 1.2.99.3, 1.2.99.6, 1.2.99.7
   H2O + aldehyde + an oxidized electron acceptor <-> H(+) + AH2 + fatty acid anion  (intracellular)
   Genes: MetaCyc_GHC3_5932_MONOMER
   KEGG R00544, R00638

16. Long-chain-fatty-acid:[acyl-carrier-protein] ligase (AMP-forming) (MNXR59248_i), EC 6.2.1.20
   ATP + oleate + holo-[acyl-carrier protein] <-> diphosphate(3-) + AMP + acyl-[acyl-carrier protein]  (intracellular)
   Genes: MetaCyc_GHC3_2356_MONOMER
   KEGG R01406

17. Palmitate:CoA ligase (AMP-forming) (MNXR2003_i), EC 6.2.1.12, 6.2.1.3
   diphosphate(3-) + AMP + palmitoyl-CoA <-> palmitate + CoA + ATP  (intracellular)
   Genes: Niako_5815 or MetaCyc_GHC3_5876_MONOMER
   KEGG R01280

Genes: Niako_7332, Niako_4564, Niako_6635, Niako_1583, Niako_2293, MetaCyc_GHC3_97_MONOMER, MetaCyc_GHC3_1342_MONOMER, MetaCyc_GHC3_1472_MONOMER, MetaCyc_GHC3_2316_MONOMER, MetaCyc_GHC3_2482_MONOMER, MetaCyc_GHC3_3635_MONOMER, MetaCyc_GHC3_3695_MONOMER, Niako_4544, Niako_5815, MetaCyc_GHC3_5876_MONOMER, Niako_5627, MetaCyc_GHC3_5688_MONOMER, MetaCyc_GHC3_6142_MONOMER, MetaCyc_GHC3_6269_MONOMER, MetaCyc_GHC3_5932_MONOMER, MetaCyc_GHC3_2599_MONOMER, MetaCyc_GHC3_2932_MONOMER, MetaCyc_GHC3_6682_MONOMER, MetaCyc_GHC3_2356_MONOMER